One subsystem of AGORA2 Helicobacter pylori GAM263BFi, a genome-scale metabolic model of Helicobacter pylori GAM263BFi, version 2.01: 3 reactions and 3 genes.
Reactions are grouped by the subsystem they have in other AGORA2 strains.

reaction | equation | compartment | EC | gene rule | PMID
CMP-N-acetylneuraminate:alpha-N-acetylneuraminyl-2,3-beta-D-galactoside alpha-2,8-N-acetylneuraminyltransferase | CMP-N-acetyl-beta-neuraminate(2-) + alpha-N-acetylneuraminosyl-(2->3)-beta-D-galactosyl-(1->4)-beta-D-glucosylceramide(1-) <=> CMP + GD3 + H+ | cytoplasm | - | HMPREF1419_RS06230 | -
CMP-N-acetylneuraminate:alpha-N-acetylneuraminyl-2,3-beta-D-galactoside alpha-2,8-N-acetylneuraminyltransferase | alpha-N-Acetylneuraminyl-2,3-beta-D-galactosyl-R + CMP-N-acetyl-beta-neuraminate(2-) <=> alpha-N-Acetylneuraminyl-2,8-alpha-N-acetylneuraminyl-2,3-beta-D- galactosyl-R + CMP + H+ | cytoplasm | - | HMPREF1419_RS06230 | -
UDP-alpha-D-galactose:D-galactosyl-(1->4)-beta-D-glucosyl-R 3-beta-galactosyltransferase | D-Galactosyl-1,4-beta-D-glucosyl-R + UDP-D-galactose(2-) <=> D-Galactosyl-1,3-beta-D-galactosyl-1,4-beta-D-glucosyl-R + H+ + UDP | cytoplasm | - | WP_001956249.1 or HMPREF1419_RS08885 | -

Genes: HMPREF1419_RS06230, WP_001956249.1, HMPREF1419_RS08885

Subsystem: N-glycan degradation